One subsystem of SRR9220259.asm1 (Gibbons-Lab/2021_microbiome_course_data), a genome-scale metabolic model of an organism or community that the file does not name: 3 reactions and 5 genes.
The model file names no subsystems; reactions are grouped by the subsystem or pathway that their identifiers have in BiGG, VMH, KEGG or MetaCyc, so a group may be only a fragment of its pathway.

1. FORMATE-DEHYDROGENASE-NADP+-RXN
   Formate + NADP+ -> CO2 + NADPH  (cytosol)
   Genes: k141_106_24 or k141_221_3

2. NADH dehydrogenase (ubiquinone-8 & 3.5 protons), EC 1.6.5.3
   4.5 H+ [cytosol] + NADH [cytosol] + Ubiquinone-8 [cytosol] -> 3.5 H+ [extracellular space] + NAD+ [cytosol] + Ubiquinol-8 [cytosol]
   Genes: k141_96_96
   MetaNetX MNXR101873

3. Succinyl-coA reductase (NADPH), EC 1.2.1.76
   H+ + NADPH + Succinyl-CoA <-> CoA + NADP+ + Succinic semialdehyde  (cytosol)
   Genes: k141_13_48 or k141_43_4
   Rhea 26450, 26451; KEGG R09280; MetaNetX MNXR104542

Genes: k141_106_24, k141_221_3, k141_96_96, k141_13_48, k141_43_4

Subsystem: Oxidoreduction of electron transfer metabolites